1101 (emmaatlls/git_repository_emma): Amino acids and related molecules
Organism: an organism or community that the file does not name
11 reactions and 10 genes.
The model file names no subsystems; reactions are grouped by the subsystem or pathway that their identifiers have in BiGG, VMH, KEGG or MetaCyc, so a group may be only a fragment of its pathway.

reaction | equation | compartment | EC | gene rule | PMID
ACODA_1: Acetylornithine deacetylase | N2-Acetyl-L-ornithine + H2O → Acetate + L Ornithine | cytosol | 3.5.1.14, 3.5.1.16 | HAOEBK_01743 | -
OCBT_1: Ornithine carbamoyltransferase | Carbamoyl phosphate + L Ornithine ⇌ L-Citrulline + H+ + Phosphate | cytosol | 2.1.3.3 | HAOEBK_02342 | -
ORNTA_1: Ornithine transaminase | 2-Oxoglutarate + L Ornithine → L-Glutamate 5-semialdehyde + L-Glutamate | cytosol | 2.6.1.13 | HAOEBK_05447 | -
HSTPTr: Histidinol phosphate transaminase | L-Glutamate + 3-(Imidazol-4-yl)-2-oxopropyl phosphate ⇌ 2-Oxoglutarate + L-Histidinol phosphate | cytosol | 2.6.1.9 | HAOEBK_03200 or HAOEBK_05920 | -
ARGN_1: Arginase | L-Arginine + H2O → L Ornithine + Urea | cytosol | 3.5.3.1 | HAOEBK_05448 | -
HIBD: 3 hydroxyisobutyrate dehydrogenase | 3-Hydroxy-2-methylpropanoate + NAD+ → 2-Methyl-3-oxopropanoate + H+ + NADH | cytosol | - | HAOEBK_01298 or HAOEBK_04195 | -
IGPDH_1: Imidazoleglycerol phosphate dehydratase | D-erythro-1-(Imidazol-4-yl)glycerol 3-phosphate → H2O + 3-(Imidazol-4-yl)-2-oxopropyl phosphate | cytosol | 4.2.1.19 | HAOEBK_05922 | -
METSR_R1: L methionine R oxide reductase  trdrd | L methionine R oxide + Reduced thioredoxin → H2O + L-Methionine + Oxidized thioredoxin | cytosol | - | - | -
METSR_S1: L methionine S oxide reductase  trdrd | L Methionine S oxide + Reduced thioredoxin → H2O + L-Methionine + Oxidized thioredoxin | cytosol | 1.8.4.13, 1.8.4.14 | - | -
SALADC2: Sulfinoalanine decarboxylase | L-Cysteate + H+ → CO2 + Taurine | cytosol | 4.1.1.15, 4.1.1.29 | - | -
UNK5: 2 keto 4 methylthiobutyrate transamination | 2-keto-4-methylthiobutyrate + L-Aspartate → L-Methionine + Oxaloacetate | cytosol | - | HAOEBK_02709 | -